AGORA2 Salmonella enterica subsp enterica serovar Enteritidis str CDC 2010K 1882: Purine catabolism
Organism: Salmonella enterica subsp enterica serovar Enteritidis str CDC 2010K 1882
13 reactions and 12 genes.

1. 5aizc decarboxylase (5AIZCDC), EC 4.1.1.21
   5-amino-1-(5-phospho-D-ribosyl)imidazole-4-carboxylate + H+ → 5-amino-1-(5-phospho-D-ribosyl)imidazole + CO2  (cytosol)
   Genes: (SEEE1882_RS41610 and SEEE1882_RS41605) or SEEE1882_RS41605 or SEEE1882_RS41610

2. Adenosine Deaminase (ADA), EC 3.5.4.4
   Adenosine + H2O + H+ → Inosine + Ammonium  (cytosol)
   Genes: SEEE1882_RS34710

3. Purine-Nucleoside Phosphorylase (Inosine) (PUNP5), EC 2.4.2.1, 2.4.2.15
   Inosine + phosphate ⇌ Hypoxanthine + alpha-D-Ribose 1-phosphate  (cytosol)
   Genes: SEEE1882_RS25080 or SEEE1882_RS42620

4. Purine-Nucleoside Phosphorylase (Deoxyinosine) (PUNP6), EC 2.4.2.1, 2.4.2.4
   Deoxyinosine + phosphate ⇌ 2-Deoxy-D-ribose 1-phosphate + Hypoxanthine  (cytosol)
   Genes: SEEE1882_RS25080 or SEEE1882_RS42620

5. Purine-Nucleoside Phosphorylase (Deoxyadenosine) (PUNP2), EC 2.4.2.1
   2-deoxyadenosine + phosphate ⇌ 2-Deoxy-D-ribose 1-phosphate + Adenine  (cytosol)
   Genes: SEEE1882_RS25080 or SEEE1882_RS42620

6. Purine-Nucleoside Phosphorylase (Deoxyguanosine) (PUNP4), EC 2.4.2.1, 2.4.2.4
   Deoxyguanosine + phosphate ⇌ 2-Deoxy-D-ribose 1-phosphate + Guanine  (cytosol)
   Genes: SEEE1882_RS25080 or SEEE1882_RS42620

7. Purine-Nucleoside Phosphorylase (Guanosine) (PUNP3), EC 2.4.2.1, 2.4.2.15
   Guanosine + phosphate ⇌ Guanine + alpha-D-Ribose 1-phosphate  (cytosol)
   Genes: SEEE1882_RS25080 or SEEE1882_RS42620

8. adenosine hydrolase (ADNUC), EC 3.2.2.8
   Adenosine + H2O → Adenine + D-ribose  (cytosol)
   Genes: SEEE1882_RS25465

9. allantoinase (ALLTN), EC 3.5.2.5
   Allantoin + H2O → allantoate + H+  (cytosol)
   Genes: SEEE1882_RS41560

10. 5-Nucleotidase (IMP) (NTD11), EC 3.1.3.5, 3.1.3.99
   H2O + IMP → Inosine + phosphate  (cytosol)
   Genes: SEEE1882_RS25740 or SEEE1882_RS25370

11. ureidoglycolate dehydrogenase (URDGLYCD), EC 1.1.1.154
   NAD+ + (-)-Ureidoglycolate → H+ + NADH + Oxalureate  (cytosol)
   Genes: SEEE1882_RS41585

12. (S)-urdglyc[c]:nad[c]P+ oxidoreductase (URDGLYCR), EC 1.1.1.154
   NADP+ + (-)-Ureidoglycolate ⇌ H+ + NADPH + Oxalureate  (cytosol)
   Genes: SEEE1882_RS41585

13. xanthine phosphoribosyltransferase (XPPT), EC 2.4.2.22, 2.4.2.8
   5-Phospho-alpha-D-ribose 1-diphosphate + Xanthine → Diphosphate + Xanthosine 5-phosphate  (cytosol)
   Genes: SEEE1882_RS27320 or SEEE1882_RS40545